Carotenoid biosynthesis - Sagittula sp. P11
KEGG pathway sagu00906
Organism: Sagittula sp. P11 (Prokaryotes > Bacteria > Alphaproteobacteria > Sagittula)
Projected from a reference pathway through KEGG orthologs, so not all of it need apply to this organism.
Class: Metabolism > Metabolism of terpenoids and polyketides

Reactions
- Geranylgeranyl diphosphate => Prephytoene diphosphate. 2 Geranylgeranyl diphosphate <=> Diphosphate + Prephytoene diphosphate (R02065, EC 2.5.1.32). Catalysed by 15-cis-phytoene synthase: CDO87_00395.
- Prephytoene diphosphate => 15-cis-Phytoene. Prephytoene diphosphate <=> Diphosphate + 15-cis-Phytoene (R04218, EC 2.5.1.32). Catalysed by 15-cis-phytoene synthase: CDO87_00395.
- Prephytoene diphosphate => 15-cis-Phytoene. Prephytoene diphosphate <=> all-trans-Phytoene + Diphosphate (R07270, EC 2.5.1.32). Catalysed by 15-cis-phytoene synthase: CDO87_00395.
